Generic genome-scale metabolic model of Homo sapiens (QuantitativeBiology/ai-hackathon-humangem): Beta oxidation of even-chain fatty acids (mitochondrial)
Organism: Homo sapiens
57 reactions and 15 genes.

- docosanoyl-CoA + FAD -> (2E)-docosenoyl-CoA + FADH2 in the mitochondria. medium-chain acyl-CoA dehydrogenase (docosanoyl-CoA) (EC 1.3.8.7, 1.3.8.8, 1.3.8.9, 1.3.99.-), encoded by ACADVL or ACADL or ACAD9 or ACAD11. PMID 21237683.
- (2E)-docosenoyl-CoA + H2O -> 3-hydroxydocosanoyl-CoA in the mitochondria. hydroxyacyl-CoA dehydrogenase trifunctional multienzyme complex ((2E)-docosenoyl-CoA) (EC 4.2.1.17), encoded by HADHA.
- 3-hydroxydocosanoyl-CoA + NAD+ -> 3-oxodocosanoyl-CoA + H+ + NADH in the mitochondria. 3-hydroxyacyl-CoA dehydrogenase (3-hydroxydocosanoyl-CoA) (EC 1.1.1.35, 1.1.1.211), encoded by HSD17B10 and HADHA and HADH.
- 3-oxodocosanoyl-CoA + CoA -> acetyl-CoA + eicosanoyl-CoA in the mitochondria. acetyl-CoA C-acyltransferase (3-oxodocosanoyl-CoA) (EC 2.3.1.16, 1.1.1.211), encoded by HADHA and HADHB and ACAA2.
- eicosanoyl-CoA + FAD -> (2E)-eicosenoyl-CoA + FADH2 in the mitochondria. medium-chain acyl-CoA dehydrogenase (eicosanoyl-CoA) (EC 1.3.8.7, 1.3.8.8, 1.3.8.9, 1.3.99.-), encoded by ACADVL or ACADL or ACAD9 or ACAD11. PMID 21237683.
- (2E)-eicosenoyl-CoA + H2O -> 3-hydroxyeicosanoyl-CoA in the mitochondria. hydroxyacyl-CoA dehydrogenase trifunctional multienzyme complex ((2E)-eicosenoyl-CoA) (EC 4.2.1.17), encoded by HADHA.
- 3-hydroxyeicosanoyl-CoA + NAD+ -> 3-oxoeicosanoyl-CoA + H+ + NADH in the mitochondria. 3-hydroxyacyl-CoA dehydrogenase (3-hydroxyeicosanoyl-CoA) (EC 1.1.1.35, 1.1.1.211), encoded by HSD17B10 and HADHA and HADH.
- 3-oxoeicosanoyl-CoA + CoA -> acetyl-CoA + stearoyl-CoA in the mitochondria. acetyl-CoA C-acyltransferase (3-oxoeicosanoyl-CoA) (EC 2.3.1.16, 1.1.1.211), encoded by HADHA and HADHB and ACAA2.
- FAD + stearoyl-CoA -> (2E)-octadecenoyl-CoA + FADH2 in the mitochondria. medium-chain acyl-CoA dehydrogenase (stearoyl-CoA) (EC 1.3.8.7, 1.3.8.8, 1.3.8.9, 1.3.99.-), encoded by ACADVL or ACADL or ACADM or ACAD9. PMID 20490924.
- (2E)-octadecenoyl-CoA + H2O -> 3-hydroxyoctadecanoyl-CoA in the mitochondria. hydroxyacyl-CoA dehydrogenase trifunctional multienzyme complex ((2E)-octadecenoyl-CoA) (EC 4.2.1.17), encoded by HADHA. PMID 20490924.
- 3-hydroxyoctadecanoyl-CoA + NAD+ -> 3-oxooctadecanoyl-CoA + H+ + NADH in the mitochondria. 3-hydroxyacyl-CoA dehydrogenase (3-hydroxyoctadecanoyl-CoA) (EC 1.1.1.35, 1.1.1.211), encoded by HSD17B10 and HADHA and HADH. PMID 20490924.
- 3-oxooctadecanoyl-CoA + CoA -> acetyl-CoA + palmitoyl-CoA in the mitochondria. acetyl-CoA C-acyltransferase (3-oxooctadecanoyl-CoA) (EC 2.3.1.16, 1.1.1.211), encoded by HADHA and HADHB and ACAA2. PMID 20490924.
- FAD + palmitoyl-CoA -> (2E)-hexadecenoyl-CoA + FADH2 in the mitochondria. palmitoyl-CoA:electron-transfer flavoprotein 2,3-oxidoreductase (EC 1.3.8.7, 1.3.8.8, 1.3.8.9, 1.3.99.-), encoded by ACADVL or ACADL or ACADM or ACAD9. PMID 13295225, 1540149, 17603022, 1774065, 3597357, 6240978, 7876265.
- (2E)-hexadecenoyl-CoA + H2O -> (S)-3-hydroxyhexadecanoyl-CoA in the mitochondria. (S)-3-Hydroxyhexadecanoyl-CoA hydro-lyase (EC 4.2.1.17), encoded by HADHA. PMID 8012501, 8188243, 1550553.
- (S)-3-hydroxyhexadecanoyl-CoA + NAD+ -> 3-oxopalmitoyl-CoA + H+ + NADH in the mitochondria. (S)-3-Hydroxyhexadecanoyl-CoA:NAD+ oxidoreductase (EC 1.1.1.35, 1.1.1.211), encoded by HSD17B10 and HADHA and HADH. PMID 10231530, 10329704, 1550553, 1651711, 7150615, 8188243, 8687463, 9553139.
- 3-oxopalmitoyl-CoA + CoA -> acetyl-CoA + myristoyl-CoA in the mitochondria. myristoyl-CoA:acetylCoA C-myristoyltransferase (EC 2.3.1.16, 1.1.1.211), encoded by HADHA and HADHB and ACAA2. PMID 10706581, 1121274, 1679347, 3194209, 6378901, 8241273.
- FAD + myristoyl-CoA -> (2E)-tetradecenoyl-CoA + FADH2 in the mitochondria. tetradecanoyl-CoA:electron-transfer flavoprotein 2,3-oxidoreductase (EC 1.3.8.7, 1.3.8.8, 1.3.8.9, 1.3.99.-, 1.3.3.6), encoded by ACADVL or ACOX3 or ACADL or ACADM or ACOX1 or ACAD9. PMID 13295225, 1540149, 17603022, 1774065, 3597357, 6240978, 7876265.
- (2E)-tetradecenoyl-CoA + H2O -> (S)-3-hydroxytetradecanoyl-CoA in the mitochondria. (S)-3-Hydroxytetradecanoyl-CoA hydro-lyase (EC 4.2.1.17), encoded by HADHA. PMID 8012501, 8188243, 1550553.
- (S)-3-hydroxytetradecanoyl-CoA + NAD+ -> 3-oxotetradecanoyl-CoA + H+ + NADH in the mitochondria. (S)-3-Hydroxytetradecanoyl-CoA:NAD+ oxidoreductase (EC 1.1.1.35, 1.1.1.211), encoded by HSD17B10 and HADHA and HADH. PMID 10231530, 10329704, 1550553, 1651711, 7150615, 8188243, 8687463, 9553139, 1550553.
- 3-oxotetradecanoyl-CoA + CoA -> acetyl-CoA + lauroyl-CoA in the mitochondria. Lauroyl-CoA:acetyl-CoA C-acyltransferase (EC 2.3.1.16, 1.1.1.211), encoded by HADHA and HADHB and ACAA2. PMID 1121274, 1679347, 3194209, 6378901, 8241273, 1550553.
- FAD + lauroyl-CoA -> (2E)-dodecenoyl-CoA + FADH2 in the mitochondria. lauroyl-CoA:electron-transfer flavoprotein 2,3-oxidoreductase (EC 1.3.8.7, 1.3.8.8, 1.3.8.9, 1.3.99.-, 1.3.3.6), encoded by ACADVL or ACADL or ACADM or ACAD9. PMID 13295225, 1540149, 17603022, 1774065, 3597357, 6240978, 7876265.
- (2E)-dodecenoyl-CoA + H2O -> (S)-3-hydroxydodecanoyl-CoA in the mitochondria. (S)-3-Hydroxydodecanoyl-CoA hydro-lyase (EC 1.3.3.6, 4.2.1.17), encoded by HADHA or ECHS1. PMID 17603022, 1774065, 3597357, 6240978, 7876265, 8012501, 8188243, 13295248.
- (S)-3-hydroxydodecanoyl-CoA + NAD+ -> 3-oxododecanoyl-CoA + H+ + NADH in the mitochondria. (S)-3-hydroxydodecanoyl-CoA:NAD+ oxidoreductase (EC 1.1.1.35, 1.1.1.211), encoded by HSD17B10 and HADHA and HADH. PMID 10231530, 10329704, 1550553, 1651711, 7150615, 8188243, 8687463, 9553139, 8687463.
- 3-oxododecanoyl-CoA + CoA -> acetyl-CoA + decanoyl-CoA in the mitochondria. Decanoyl-CoA:acetyl-CoA C-acyltransferase (EC 2.3.1.16, 1.1.1.211), encoded by HADHA and HADHB and ACAA2. PMID 1121274, 1679347, 3194209, 6378901, 8241273, 1550553.
- decanoyl-CoA + FAD -> (2E)-decenoyl-CoA + FADH2 in the mitochondria. decanoyl-CoA:electron-transfer flavoprotein 2,3-oxidoreductase (EC 1.3.8.7, 1.3.99.-, 1.3.3.6), encoded by ACOX3 or ACOX1 or ACADM or ACAD9. PMID 13295225, 3597357, 17603022, 1774065, 6240978, 7876265.
- (2E)-decenoyl-CoA + H2O -> (S)-hydroxydecanoyl-CoA in the mitochondria. (S)-Hydroxydecanoyl-CoA hydro-lyase (EC 4.2.1.17), encoded by HADHA or ECHS1. PMID 8012501, 8188243, 13295248.
- (S)-hydroxydecanoyl-CoA + NAD+ -> 3-oxodecanoyl-CoA + H+ + NADH in the mitochondria. (S)-hydroxydecanoyl-CoA:NAD+ oxidoreductase (EC 1.1.1.35, 1.1.1.211), encoded by HSD17B10 and HADHA and HADH. PMID 10231530, 10329704, 1550553, 1651711, 7150615, 8188243, 8687463, 9553139, 8687463.
- 3-oxodecanoyl-CoA + CoA -> acetyl-CoA + octanoyl-CoA in the mitochondria. Octanoyl-CoA:acetyl-CoA C-acyltransferase (EC 2.3.1.16, 1.1.1.211), encoded by HADHA and HADHB and ACAA2. PMID 1121274, 1679347, 3194209, 6378901, 8241273, 1550553.
- FAD + octanoyl-CoA -> (2E)-octenoyl-CoA + FADH2 in the mitochondria. octanoyl-CoA:electron-transfer flavoprotein 2-oxidoreductase (EC 1.3.8.7, 1.3.99.-, 1.3.3.6), encoded by ACOX3 or ACOX1 or ACADM or ACAD9. PMID 17603022, 1774065, 13295225, 3597357, 6240978, 7876265.
- (2E)-octenoyl-CoA + H2O -> (S)-hydroxyoctanoyl-CoA in the mitochondria. (S)-Hydroxyoctanoyl-CoA hydro-lyase (EC 4.2.1.17), encoded by HADHA or ECHS1. PMID 8012501, 8188243, 13295248.
- (S)-hydroxyoctanoyl-CoA + NAD+ -> 3-oxooctanoyl-CoA + H+ + NADH in the mitochondria. (S)-hydroxyoctanoyl-CoA:NAD+ oxidoreductase (EC 1.1.1.35, 1.1.1.211), encoded by HSD17B10 and HADHA and HADH. PMID 10231530, 10329704, 1550553, 1651711, 7150615, 8188243, 8687463, 9553139, 8687463.
- 3-oxooctanoyl-CoA + CoA -> acetyl-CoA + hexanoyl-CoA in the mitochondria. Hexanoyl-CoA:acetyl-CoA C-acyltransferase (EC 2.3.1.16, 1.1.1.211), encoded by HADHA and HADHB and ACAA2. PMID 1121274, 1679347, 3194209, 6378901, 8241273, 1550553.
- FAD + hexanoyl-CoA -> (2E)-hexenoyl-CoA + FADH2 in the mitochondria. hexanoyl-CoA:electron-transfer flavoprotein 2,3-oxidoreductase (EC 1.3.8.5, 1.3.3.6), encoded by ACOX3 or ACOX1 or ACADSB. PMID 13295225, 3597357, 17603022, 1774065, 6240978, 7876265.
- (2E)-hexenoyl-CoA + H2O -> (S)-hydroxyhexanoyl-CoA in the mitochondria. (S)-Hydroxyhexanoyl-CoA hydro-lyase (EC 4.2.1.17), encoded by HADHA or ECHS1. PMID 8012501, 8188243, 13295248.
- (S)-hydroxyhexanoyl-CoA + NAD+ -> 3-oxohexanoyl-CoA + H+ + NADH in the mitochondria. (S)-hydroxyhexanoyl-CoA:NAD+ oxidoreductase (EC 1.1.1.35, 1.1.1.211), encoded by HSD17B10 and HADHA and HADH. PMID 10231530, 10329704, 1550553, 1651711, 7150615, 8188243, 8687463, 9553139, 8687463.
- 3-oxohexanoyl-CoA + CoA -> acetyl-CoA + butyryl-CoA in the mitochondria. butanoyl-CoA:acetyl-CoA C-butanoyltransferase (EC 2.3.1.16, 1.1.1.211), encoded by HADHA and HADHB and ACAA2. PMID 10806397, 1121274, 1679347, 1735445, 1979337, 2048733, 3194209, 6378901, 8241273, 1550553.
- (9E)-tetradecenoyl-CoA + 6 CoA + 5 FAD + 6 H2O + 6 NAD+ -> 7 acetyl-CoA + 5 FADH2 + 6 H+ + 6 NADH in the mitochondria. enoyl-CoA hydratase ((9E)-tetradecenoyl-CoA) (EC 4.2.1.17, 1.1.1.35, 1.1.1.211, 1.3.8.7, 1.3.8.8, 1.3.8.9, 2.3.1.16), encoded by ACAA1 or HSD17B10 or ACADVL or HADHA or ACADL or ACADM or ECHS1 or HADHB or HADH or ACAA2 or ACAD9.
- (13Z)-octadecenoyl-CoA + 8 CoA + 7 FAD + 8 H2O + 8 NAD+ -> 9 acetyl-CoA + 7 FADH2 + 8 H+ + 8 NADH in the mitochondria. enoyl-CoA hydratase ((13Z)-octadecenoyl-CoA) (EC 4.2.1.17, 1.1.1.35, 1.1.1.211, 1.3.8.7, 1.3.8.8, 1.3.8.9, 2.3.1.16), encoded by ACAA1 or HSD17B10 or ACADVL or HADHA or ACADL or ACADM or ECHS1 or HADHB or HADH or ACAA2 or ACAD9.
- (9E)-octadecenoyl-CoA + 8 CoA + 7 FAD + 8 H2O + 8 NAD+ -> 9 acetyl-CoA + 7 FADH2 + 8 H+ + 8 NADH in the mitochondria. enoyl-CoA hydratase ((9E)-octadecenoyl-CoA) (EC 4.2.1.17, 1.1.1.35, 1.1.1.211, 1.3.8.7, 1.3.8.8, 1.3.8.9, 2.3.1.16), encoded by ACAA1 or HSD17B10 or ACADVL or HADHA or ACADL or ACADM or ECHS1 or HADHB or HADH or ACAA2 or ACAD9.
- (7Z)-octadecenoyl-CoA + 8 CoA + 7 FAD + 8 H2O + 8 NAD+ -> 9 acetyl-CoA + 7 FADH2 + 8 H+ + 8 NADH in the mitochondria. enoyl-CoA hydratase ((7Z)-octadecenoyl-CoA) (EC 4.2.1.17, 1.1.1.35, 1.1.1.211, 1.3.8.7, 1.3.8.8, 1.3.8.9, 2.3.1.16), encoded by ACAA1 or HSD17B10 or ACADVL or HADHA or ACADL or ACADM or ECHS1 or HADHB or HADH or ACAA2 or ACAD9.
- (6Z,9Z)-octadecadienoyl-CoA + 8 CoA + 6 FAD + 8 H2O + 8 NAD+ -> 9 acetyl-CoA + 6 FADH2 + 8 H+ + 8 NADH in the mitochondria. enoyl-CoA hydratase ((6Z,9Z)-octadecadienoyl-CoA) (EC 4.2.1.17, 1.1.1.35, 1.1.1.211, 1.3.8.7, 1.3.8.8, 1.3.8.9, 2.3.1.16), encoded by ACAA1 or HSD17B10 or ACADVL or HADHA or ACADL or ACADM or ECHS1 or HADHB or HADH or ACAA2 or ACAD9.
- 9-eicosenoyl-CoA + 9 CoA + 8 FAD + 9 H2O + 9 NAD+ -> 10 acetyl-CoA + 8 FADH2 + 9 H+ + 9 NADH in the mitochondria. enoyl-CoA hydratase (9-eicosenoyl-CoA) (EC 4.2.1.17, 1.1.1.35, 1.1.1.211, 1.3.8.7, 1.3.8.8, 1.3.8.9, 2.3.1.16), encoded by ACAA1 or HSD17B10 or ACADVL or HADHA or ACADL or ACADM or ECHS1 or HADHB or HADH or ACAA2 or ACAD9.
- (8Z,11Z)-eicosadienoyl-CoA + 9 CoA + 7 FAD + 9 H2O + 9 NAD+ -> 10 acetyl-CoA + 7 FADH2 + 9 H+ + 9 NADH in the mitochondria. enoyl-CoA hydratase ((8Z,11Z)-eicosadienoyl-CoA) (EC 4.2.1.17, 1.1.1.35, 1.1.1.211, 1.3.8.7, 1.3.8.8, 1.3.8.9, 2.3.1.16), encoded by ACAA1 or HSD17B10 or ACADVL or HADHA or ACADL or ACADM or ECHS1 or HADHB or HADH or ACAA2 or ACAD9.
- (5Z,8Z,11Z)-eicosatrienoyl-CoA + 9 CoA + 6 FAD + 9 H2O + 9 NAD+ -> 10 acetyl-CoA + 6 FADH2 + 9 H+ + 9 NADH in the mitochondria. enoyl-CoA hydratase ((5Z,8Z,11Z)-eicosatrienoyl-CoA) (EC 4.2.1.17, 1.1.1.35, 1.1.1.211, 1.3.8.7, 1.3.8.8, 1.3.8.9, 2.3.1.16), encoded by ACAA1 or HSD17B10 or ACADVL or HADHA or ACADL or ACADM or ECHS1 or HADHB or HADH or ACAA2 or ACAD9.
- (11Z)-docosenoyl-CoA + 10 CoA + 9 FAD + 10 H2O + 10 NAD+ -> 11 acetyl-CoA + 9 FADH2 + 10 H+ + 10 NADH in the mitochondria. enoyl-CoA hydratase ((11Z)-docosenoyl-CoA) (EC 4.2.1.17, 1.1.1.35, 1.1.1.211, 1.3.8.7, 1.3.8.8, 1.3.8.9, 2.3.1.16), encoded by ACAA1 or HSD17B10 or ACADVL or HADHA or ACADL or ACADM or ECHS1 or HADHB or HADH or ACAA2 or ACAD9.
- (7Z,10Z,13Z,16Z)-docosatetraenoyl-CoA + 10 CoA + 6 FAD + 10 H2O + 10 NAD+ -> 11 acetyl-CoA + 6 FADH2 + 10 H+ + 10 NADH in the mitochondria. enoyl-CoA hydratase ((7Z,10Z,13Z,16Z)-docosatetraenoyl-CoA) (EC 4.2.1.17, 1.1.1.35, 1.1.1.211, 1.3.8.7, 1.3.8.8, 1.3.8.9, 2.3.1.16), encoded by ACAA1 or HSD17B10 or ACADVL or HADHA or ACADL or ACADM or ECHS1 or HADHB or HADH or ACAA2 or ACAD9.
- (11Z,14Z)-eicosadienoyl-CoA + 9 CoA + 7 FAD + 9 H2O + 9 NAD+ -> 10 acetyl-CoA + 7 FADH2 + 9 H+ + 9 NADH in the mitochondria. enoyl-CoA hydratase ((11Z,14Z)-eicosadienoyl-CoA) (EC 4.2.1.17, 1.1.1.35, 1.1.1.211, 1.3.8.7, 1.3.8.8, 1.3.8.9, 2.3.1.16), encoded by ACAA1 or HSD17B10 or ACADVL or HADHA or ACADL or ACADM or ECHS1 or HADHB or HADH or ACAA2 or ACAD9.
- (13Z,16Z)-docosadienoyl-CoA + 10 CoA + 8 FAD + 10 H2O + 10 NAD+ -> 11 acetyl-CoA + 8 FADH2 + 10 H+ + 10 NADH in the mitochondria. enoyl-CoA hydratase ((13Z,16Z)-docosadienoyl-CoA) (EC 4.2.1.17, 1.1.1.35, 1.1.1.211, 1.3.8.7, 1.3.8.8, 1.3.8.9, 2.3.1.16), encoded by ACAA1 or HSD17B10 or ACADVL or HADHA or ACADL or ACADM or ECHS1 or HADHB or HADH or ACAA2 or ACAD9.
- 10,13,16-docosatrienoyl-CoA + 10 CoA + 7 FAD + 10 H2O + 10 NAD+ -> 11 acetyl-CoA + 7 FADH2 + 10 H+ + 10 NADH in the mitochondria. enoyl-CoA hydratase (10,13,16-docosatrienoyl-CoA) (EC 4.2.1.17, 1.1.1.35, 1.1.1.211, 1.3.8.7, 1.3.8.8, 1.3.8.9, 2.3.1.16), encoded by ACAA1 or HSD17B10 or ACADVL or HADHA or ACADL or ACADM or ECHS1 or HADHB or HADH or ACAA2 or ACAD9.
- (8Z,11Z,14Z,17Z)-eicosatetraenoyl-CoA + 9 CoA + 5 FAD + 9 H2O + 9 NAD+ -> 10 acetyl-CoA + 5 FADH2 + 9 H+ + 9 NADH in the mitochondria. enoyl-CoA hydratase ((8Z,11Z,14Z,17Z)-eicosatetraenoyl-CoA) (EC 4.2.1.17, 1.1.1.35, 1.1.1.211, 1.3.8.7, 1.3.8.8, 1.3.8.9, 2.3.1.16), encoded by ACAA1 or HSD17B10 or ACADVL or HADHA or ACADL or ACADM or ECHS1 or HADHB or HADH or ACAA2 or ACAD9.
- (5Z,8Z,11Z,14Z,17Z)-eicosapentaenoyl-CoA + 9 CoA + 4 FAD + 9 H2O + 9 NAD+ -> 10 acetyl-CoA + 4 FADH2 + 9 H+ + 9 NADH in the mitochondria. enoyl-CoA hydratase ((5Z,8Z,11Z,14Z,17Z)-eicosapentaenoyl-CoA) (EC 4.2.1.17, 1.1.1.35, 1.1.1.211, 1.3.8.7, 1.3.8.8, 1.3.8.9, 2.3.1.16), encoded by ACAA1 or HSD17B10 or ACADVL or HADHA or ACADL or ACADM or ECHS1 or HADHB or HADH or ACAA2 or ACAD9.
- (7Z,10Z,13Z,16Z,19Z)-docosapentaenoyl-CoA + 10 CoA + 5 FAD + 10 H2O + 10 NAD+ -> 11 acetyl-CoA + 5 FADH2 + 10 H+ + 10 NADH in the mitochondria. enoyl-CoA hydratase ((7Z,10Z,13Z,16Z,19Z)-docosapentaenoyl-CoA) (EC 4.2.1.17, 1.1.1.35, 1.1.1.211, 1.3.8.7, 1.3.8.8, 1.3.8.9, 2.3.1.16), encoded by ACAA1 or HSD17B10 or ACADVL or HADHA or ACADL or ACADM or ECHS1 or HADHB or HADH or ACAA2 or ACAD9.
- (4Z,7Z,10Z,13Z,16Z,19Z)-docosahexaenoyl-CoA + 10 CoA + 4 FAD + 10 H2O + 10 NAD+ -> 11 acetyl-CoA + 4 FADH2 + 10 H+ + 10 NADH in the mitochondria. enoyl-CoA hydratase ((4Z,7Z,10Z,13Z,16Z,19Z)-docosahexaenoyl-CoA) (EC 4.2.1.17, 1.1.1.35, 1.1.1.211, 1.3.8.7, 1.3.8.8, 1.3.8.9, 2.3.1.16), encoded by ACAA1 or HSD17B10 or ACADVL or HADHA or ACADL or ACADM or ECHS1 or HADHB or HADH or ACAA2 or ACAD9.
- (11Z,14Z,17Z)-eicosatrienoyl-CoA + 9 CoA + 6 FAD + 9 H2O + 9 NAD+ -> 10 acetyl-CoA + 6 FADH2 + 9 H+ + 9 NADH in the mitochondria. enoyl-CoA hydratase ((11Z,14Z,17Z)-eicosatrienoyl-CoA) (EC 4.2.1.17, 1.1.1.35, 1.1.1.211, 1.3.8.7, 1.3.8.8, 1.3.8.9, 2.3.1.16), encoded by ACAA1 or HSD17B10 or ACADVL or HADHA or ACADL or ACADM or ECHS1 or HADHB or HADH or ACAA2 or ACAD9.
- 13,16,19-docosatrienoyl-CoA + 10 CoA + 7 FAD + 10 H2O + 10 NAD+ -> 11 acetyl-CoA + 7 FADH2 + 10 H+ + 10 NADH in the mitochondria. enoyl-CoA hydratase (13,16,19-docosatrienoyl-CoA) (EC 4.2.1.17, 1.1.1.35, 1.1.1.211, 1.3.8.7, 1.3.8.8, 1.3.8.9, 2.3.1.16), encoded by ACAA1 or HSD17B10 or ACADVL or HADHA or ACADL or ACADM or ECHS1 or HADHB or HADH or ACAA2 or ACAD9.
- 10,13,16,19-docosatetraenoyl-CoA + 10 CoA + 6 FAD + 10 H2O + 10 NAD+ -> 11 acetyl-CoA + 6 FADH2 + 10 H+ + 10 NADH in the mitochondria. enoyl-CoA hydratase (10,13,16,19-docosatetraenoyl-CoA) (EC 4.2.1.17, 1.1.1.35, 1.1.1.211, 1.3.8.7, 1.3.8.8, 1.3.8.9, 2.3.1.16), encoded by ACAA1 or HSD17B10 or ACADVL or HADHA or ACADL or ACADM or ECHS1 or HADHB or HADH or ACAA2 or ACAD9.
- (6Z,9Z,12Z,15Z)-octadecatetraenoyl-CoA + 8 CoA + 4 FAD + 8 H2O + 8 NAD+ -> 9 acetyl-CoA + 4 FADH2 + 8 H+ + 8 NADH in the mitochondria. enoyl-CoA hydratase ((6Z,9Z,12Z,15Z)-octadecatetraenoyl-CoA) (EC 4.2.1.17, 1.1.1.35, 1.1.1.211, 1.3.8.7, 1.3.8.8, 1.3.8.9, 2.3.1.16), encoded by ACAA1 or HSD17B10 or ACADVL or HADHA or ACADL or ACADM or ECHS1 or HADHB or HADH or ACAA2 or ACAD9.

Genes: ACADVL, ACADL, ACAD9, ACAD11, HADHA, HSD17B10, HADH, HADHB, ACAA2, ACADM, ACOX3, ACOX1, ECHS1, ACADSB, ACAA1